AGORA2 Staphylococcus aureus subsp aureus USA300 TCH1516: Transport, extracellular (part 2 of 2)
Organism: Staphylococcus aureus subsp aureus USA300 TCH1516
190 reactions and 154 genes.

reaction | equation | compartment | EC | gene rule | PMID
Glycyl-L-proline transport via ABC system | ATP [cytosol] + Glycylproline [extracellular space] + Water [cytosol] -> ADP [cytosol] + Glycylproline [cytosol] + proton [cytosol] + hydrogenphosphate [cytosol] | several | - | (USA300HOU_RS04925 or USA300HOU_RS04905) or (USA300HOU_RS04935 or USA300HOU_RS04895) or (USA300HOU_RS04920 or USA300HOU_RS04900) or USA300HOU_RS13375 or (USA300HOU_RS04910 or USA300HOU_RS04915 or USA300HOU_RS01220) | -
Glycyl-L-tyrosine transport via ABC system | ATP [cytosol] + Glycyl-L-tyrosine [extracellular space] + Water [cytosol] -> ADP [cytosol] + Glycyl-L-tyrosine [cytosol] + proton [cytosol] + hydrogenphosphate [cytosol] | several | - | (USA300HOU_RS04925 or USA300HOU_RS04905) or (USA300HOU_RS04935 or USA300HOU_RS04895) or (USA300HOU_RS04900 or USA300HOU_RS04920) or USA300HOU_RS13375 or (USA300HOU_RS01220 or USA300HOU_RS04915 or USA300HOU_RS04910) | -
Glycine Reversible Transport via Proton Symport | Glycine [extracellular space] + proton [extracellular space] <-> Glycine [cytosol] + proton [cytosol] | several | - | 451516.9.1781_7.peg or 451516.9.2533_7.peg | -
H2O Transport via Diffusion | Water [extracellular space] <-> Water [cytosol] | several | - | - | -
h2s transport (diffusion) | Hydrogen sulfide [extracellular space] <-> Hydrogen sulfide [cytosol] | several | - | - | -
Heme transport via ABC system | ATP [cytosol] + Water [cytosol] + Protoheme [extracellular space] -> ADP [cytosol] + proton [cytosol] + Protoheme [cytosol] + hydrogenphosphate [cytosol] | several | 3.6.3.41 | USA300HOU_RS11780 and (USA300HOU_RS11785 or USA300HOU_RS05160 or USA300HOU_RS00600) and USA300HOU_RS11775 | -
Mercury (Hg+2) ABC transporter | ATP [cytosol] + Water [cytosol] + Hg2+ [cytosol] -> ADP [cytosol] + proton [cytosol] + Hg2+ [extracellular space] + hydrogenphosphate [cytosol] | several | - | USA300HOU_RS13880 or USA300HOU_RS00390 or USA300HOU_RS14940 | -
Transport of L-Histidine by Y+ Transporter | L-histidine [cytosol] <-> L-histidine [extracellular space] | several | - | 451516.9.2404_16.peg | -
Hydroxymethylpyrimidine transport via ABC | 4-Amino-5-hydroxymethyl-2-methylpyrimidine [extracellular space] + ATP [cytosol] + Water [cytosol] -> 4-Amino-5-hydroxymethyl-2-methylpyrimidine [cytosol] + ADP [cytosol] + proton [cytosol] + hydrogenphosphate [cytosol] | several | - | 451516.9.1075_29.peg | -
L-isoleucine reversible transport via proton symport | proton [extracellular space] + L-isoleucine [extracellular space] <-> proton [cytosol] + L-isoleucine [cytosol] | several | - | USA300HOU_RS07180 or USA300HOU_RS00980 or USA300HOU_RS01625 | -
Transport of L-Isoleucine  via Sodium Symport | L-isoleucine [extracellular space] + Sodium [extracellular space] -> L-isoleucine [cytosol] + Sodium [cytosol] | several | - | 451516.9.237_27.peg or 451516.9.360_27.peg | -
Inosine Transport in via Proton Symport, Reversible | proton [extracellular space] + Inosine [extracellular space] <-> proton [cytosol] + Inosine [cytosol] | several | - | USA300HOU_RS02740 | -
Lactose transport via PEP:Pyr PTS | Lactose [extracellular space] + Phosphoenolpyruvate [cytosol] -> Lactose 6-phosphate [cytosol] + Pyruvate [cytosol] | several | 2.8.3.1 | USA300HOU_RS11870 or USA300HOU_RS11875 or USA300HOU_RS11870 | -
L-leucine reversible transport via proton symport | proton [extracellular space] + L-leucine [extracellular space] <-> proton [cytosol] + L-leucine [cytosol] | several | - | USA300HOU_RS00980 or USA300HOU_RS01625 or USA300HOU_RS07180 | -
Transport of L-Leucine via Sodium Symport | L-leucine [extracellular space] + Sodium [extracellular space] -> L-leucine [cytosol] + Sodium [cytosol] | several | - | 451516.9.237_27.peg or 451516.9.360_27.peg | -
L-lysine transport out via proton antiport (cytoplasm to extracellular) | proton [extracellular space] + L-lysine [cytosol] -> proton [cytosol] + L-lysine [extracellular space] | several | - | USA300HOU_RS04340 | -
L-Lactate Reversible Transport via Proton Symport | proton [extracellular space] + L-lactate [extracellular space] <-> proton [cytosol] + L-lactate [cytosol] | several | - | USA300HOU_RS00575 or USA300HOU_RS12805 | -
na1[c]/malate symporter | L-malate [extracellular space] + Sodium [extracellular space] <-> L-malate [cytosol] + Sodium [cytosol] | several | - | USA300HOU_RS14620 | -
L-malate reversible transport via proton symport | proton [extracellular space] + L-malate [extracellular space] <-> proton [cytosol] + L-malate [cytosol] | several | - | USA300HOU_RS14620 | -
maltohexaose transport via ABC system | ATP [cytosol] + Water [cytosol] + Maltohexaose [extracellular space] -> ADP [cytosol] + proton [cytosol] + Maltohexaose [cytosol] + hydrogenphosphate [cytosol] | several | - | USA300HOU_RS01100 or USA300HOU_RS01105 or USA300HOU_RS01090 or USA300HOU_RS01095 | -
Maltotriose transport via ABC system | ATP [cytosol] + Water [cytosol] + maltotriose [extracellular space] -> ADP [cytosol] + proton [cytosol] + maltotriose [cytosol] + hydrogenphosphate [cytosol] | several | 3.6.3 | USA300HOU_RS01105 and USA300HOU_RS01095 and USA300HOU_RS01100 and USA300HOU_RS01090 | -
maltose transport via ABC system | ATP [cytosol] + Water [cytosol] + Maltose [extracellular space] -> ADP [cytosol] + proton [cytosol] + Maltose [cytosol] + hydrogenphosphate [cytosol] | several | 3.6.3.19 | USA300HOU_RS01090 or USA300HOU_RS01090 or (USA300HOU_RS01095 and USA300HOU_RS01100 and USA300HOU_RS01105) | -
maltose transport via PEP:Pyr PTS | Maltose [extracellular space] + Phosphoenolpyruvate [cytosol] -> Maltose 6-phosphate [cytosol] + Pyruvate [cytosol] | several | - | USA300HOU_RS05400 and unknown gene and USA300HOU_RS01255 and USA300HOU_RS01255 | -
Mannose-6-phosphate transport via phosphate antiport | D-Mannose 6-phosphate [extracellular space] + 2 hydrogenphosphate [cytosol] -> D-Mannose 6-phosphate [cytosol] + 2 hydrogenphosphate [extracellular space] | several | - | USA300HOU_RS01130 | -
mannose transport via ABC transporter | ATP [cytosol] + Water [cytosol] + D-Mannose [extracellular space] -> ADP [cytosol] + proton [cytosol] + D-Mannose [cytosol] + hydrogenphosphate [cytosol] | several | - | - | -
D-mannose transport via PEP:Pyr PTS | D-Mannose [extracellular space] + Phosphoenolpyruvate [cytosol] -> D-Mannose 6-phosphate [cytosol] + Pyruvate [cytosol] | several | - | unknown gene and USA300HOU_RS14355 and USA300HOU_RS05400 and USA300HOU_RS14355 and USA300HOU_RS14355 | -
L-methionyl-L-alanine transport via ABC system | ATP [cytosol] + Water [cytosol] + L-methionyl-L-alanine [extracellular space] -> ADP [cytosol] + proton [cytosol] + L-methionyl-L-alanine [cytosol] + hydrogenphosphate [cytosol] | several | - | (USA300HOU_RS04905 or USA300HOU_RS04925) or (USA300HOU_RS04895 or USA300HOU_RS04935) or (USA300HOU_RS04920 or USA300HOU_RS04900) or USA300HOU_RS13375 or (USA300HOU_RS04910 or USA300HOU_RS01220 or USA300HOU_RS04915) | -
D-methionine transport via ABC system | ATP [cytosol] + Water [cytosol] + D-Methionine [extracellular space] -> ADP [cytosol] + proton [cytosol] + D-Methionine [cytosol] + hydrogenphosphate [cytosol] | several | - | (USA300HOU_RS02335 or USA300HOU_RS04415) and unknown gene and (USA300HOU_RS04410 or USA300HOU_RS02330) | -
L-methionine S-oxide transport via ABC system | ATP [cytosol] + Water [cytosol] + L-Methionine Sulfoxide [extracellular space] -> ADP [cytosol] + proton [cytosol] + L-Methionine Sulfoxide [cytosol] + hydrogenphosphate [cytosol] | several | - | (USA300HOU_RS02335 or USA300HOU_RS04415) and (USA300HOU_RS02330 or USA300HOU_RS04410) and unknown gene | -
L-methionine R-oxide transport via ABC system | ATP [cytosol] + Water [cytosol] + L-methionine-R-sulfoxide [extracellular space] -> ADP [cytosol] + proton [cytosol] + L-methionine-R-sulfoxide [cytosol] + hydrogenphosphate [cytosol] | several | - | (USA300HOU_RS04415 or USA300HOU_RS02335) and unknown gene and (USA300HOU_RS02330 or USA300HOU_RS04410) | -
L-methionine transport via ABC system | ATP [cytosol] + Water [cytosol] + L-methionine [extracellular space] -> ADP [cytosol] + proton [cytosol] + L-methionine [cytosol] + hydrogenphosphate [cytosol] | several | - | 451516.9.1032_23.peg or 451516.9.2793_28.peg or 451516.9.2794_27.peg or 451516.9.2795_26.peg or 451516.9.497_23.peg or 451516.9.499_25.peg or 451516.9.889_23.peg or 451516.9.891_25.peg | -
L-methionine reversible transport via proton symport | proton [extracellular space] + L-methionine [extracellular space] <-> proton [cytosol] + L-methionine [cytosol] | several | - | 451516.9.2414.peg | -
Menaquinone Secretion/ Uptake (Menaquinone 8) | Menaquinone 8 [cytosol] <-> Menaquinone 8 [extracellular space] | several | - | - | -
mannitol transport via PEP:Pyr PTS | D-Mannitol [extracellular space] + Phosphoenolpyruvate [cytosol] -> D-Mannitol 1-phosphate [cytosol] + Pyruvate [cytosol] | several | - | USA300HOU_RS11630 and USA300HOU_RS11640 and unknown gene and USA300HOU_RS05400 and USA300HOU_RS11630 | -
manganese transport via ABC system | ATP [cytosol] + Water [cytosol] + Mn2+ [extracellular space] -> ADP [cytosol] + proton [cytosol] + Mn2+ [cytosol] + hydrogenphosphate [cytosol] | several | 3.6.3.35 | USA300HOU_RS03425 and USA300HOU_RS03420 and unknown gene and USA300HOU_RS03430 | -
manganese transport in via proton symport | proton [extracellular space] + Mn2+ [extracellular space] -> proton [cytosol] + Mn2+ [cytosol] | several | - | USA300HOU_RS05515 | -
Menaquinone 7 secretion | Menaquinone 7 [cytosol] -> Menaquinone 7 [extracellular space] | several | - | - | -
Nicotinic acid transport by proton symport reversible | proton [cytosol] + Nicotinate [cytosol] <-> proton [extracellular space] + Nicotinate [extracellular space] | several | - | - | -
sodium transport out via proton antiport | proton [extracellular space] + Sodium [cytosol] -> proton [cytosol] + Sodium [extracellular space] | several | - | (USA300HOU_RS13210 or USA300HOU_RS05005 or USA300HOU_RS03415) or (USA300HOU_RS12450 and (USA300HOU_RS05005 or USA300HOU_RS03415 or USA300HOU_RS13210)) | -
Nicotinamide transport by proton symport reversible | proton [cytosol] + Nicotinamide [cytosol] <-> proton [extracellular space] + Nicotinamide [extracellular space] | several | - | - | -
Transport of Ammonium ion | Ammonium [extracellular space] <-> Ammonium [cytosol] | several | 3.2.1.18 | - | -
nickel transport via ABC system | ATP [cytosol] + Water [cytosol] + nickel [extracellular space] -> ADP [cytosol] + proton [cytosol] + nickel [cytosol] + hydrogenphosphate [cytosol] | several | 3.6.3.24 | USA300HOU_RS14635 | -
nitrate transport in via proton symport | proton [extracellular space] + Nitrate [extracellular space] -> proton [cytosol] + Nitrate [cytosol] | several | - | USA300HOU_RS12915 | -
nitrate transport in via nitrite antiport | Nitrite [cytosol] + Nitrate [extracellular space] -> Nitrite [extracellular space] + Nitrate [cytosol] | several | - | 451516.9.2479_9.peg | -
O2 transport in via diffusion | O2 [extracellular space] -> O2 [cytosol] | several | - | - | -
Lead (Pb+2) ABC transporter | ATP [cytosol] + Water [cytosol] + Lead [cytosol] -> ADP [cytosol] + proton [cytosol] + Lead [extracellular space] + hydrogenphosphate [cytosol] | several | - | USA300HOU_RS14940 or USA300HOU_RS00390 or USA300HOU_RS13880 | -
pimelate transport via diffusion, reversible | Pimelate [extracellular space] <-> Pimelate [cytosol] | several | - | - | -
phosphate transport via ABC system | ATP [cytosol] + Water [cytosol] + hydrogenphosphate [extracellular space] -> ADP [cytosol] + proton [cytosol] + 2 hydrogenphosphate [cytosol] | several | 3.6.3.27 | USA300HOU_RS07060 and USA300HOU_RS07055 and USA300HOU_RS07065 and USA300HOU_RS07070 | -
PIt6b irreversible | proton [extracellular space] + hydrogenphosphate [extracellular space] -> proton [cytosol] + hydrogenphosphate [cytosol] | several | - | USA300HOU_RS03590 | -
PIt7ir | 3 Sodium [extracellular space] + hydrogenphosphate [extracellular space] -> 3 Sodium [cytosol] + hydrogenphosphate [cytosol] | several | - | USA300HOU_RS00550 | -
Pantothenate sodium symporter | Sodium [extracellular space] + (R)-Pantothenate [extracellular space] -> Sodium [cytosol] + (R)-Pantothenate [cytosol] | several | - | 451516.9.1997_1.peg | -
Diphosphate export via proton symport | proton [cytosol] + Diphosphate [cytosol] -> proton [extracellular space] + Diphosphate [extracellular space] | several | - | USA300HOU_RS03590 | -
Transport of Proline via Pat4 | L-proline [extracellular space] <-> L-proline [cytosol] | several | - | USA300HOU_RS03005 | -
L proline transport in via proton symport | proton [extracellular space] + L-proline [extracellular space] -> proton [cytosol] + L-proline [cytosol] | several | - | USA300HOU_RS03005 | -
Na+/Proline-L Symporter | Sodium [extracellular space] + L-proline [extracellular space] -> Sodium [cytosol] + L-proline [cytosol] | several | - | USA300HOU_RS10330 | -
Putrescine-ABC transport | ATP [cytosol] + Water [cytosol] + Putrescine [extracellular space] -> ADP [cytosol] + proton [cytosol] + hydrogenphosphate [cytosol] + Putrescine [cytosol] | several | 3.6.3.31 | unknown gene and USA300HOU_RS05490 and USA300HOU_RS05500 and USA300HOU_RS05485 and USA300HOU_RS05495 and unknown genes | -
riboflavin transport in via proton symport reversible | proton [extracellular space] + Riboflavin [extracellular space] <-> proton [cytosol] + Riboflavin [cytosol] | several | - | USA300HOU_RS07610 | -
salicin transport via PEP:Pyr PTS | Phosphoenolpyruvate [cytosol] + Salicin [extracellular space] -> Pyruvate [cytosol] + Salicin 6-phosphate [cytosol] | several | - | unknown gene and USA300HOU_RS05400 and unknown genes | -
D sorbitol transport via PEPPyr PTS | Phosphoenolpyruvate [cytosol] + D-glucitol [extracellular space] -> Pyruvate [cytosol] + D-Sorbitol 6-phosphate [cytosol] | several | - | unknown gene and USA300HOU_RS05400 and unknown genes | -
L-serine reversible transport via proton symport | proton [extracellular space] + L-serine [extracellular space] <-> proton [cytosol] + L-serine [cytosol] | several | - | USA300HOU_RS13205 or USA300HOU_RS08990 | -
Siroheme transport via ABC system | ATP [cytosol] + Water [cytosol] + Siroheme [extracellular space] -> ADP [cytosol] + proton [cytosol] + hydrogenphosphate [cytosol] + Siroheme [cytosol] | several | - | - | -
sulfate transport in via proton symport | proton [extracellular space] + sulfate [extracellular space] <-> proton [cytosol] + sulfate [cytosol] | several | - | - | -
spermidine transport via ABC system | ATP [cytosol] + Water [cytosol] + Spermidine [extracellular space] -> ADP [cytosol] + proton [cytosol] + hydrogenphosphate [cytosol] + Spermidine [cytosol] | several | 3.6.3.31 | unknown gene and USA300HOU_RS05495 and unknown gene and USA300HOU_RS05485 and USA300HOU_RS05500 and unknown gene and USA300HOU_RS05490 | -
succinate transport via proton symport | proton [extracellular space] + Succinate [extracellular space] <-> proton [cytosol] + Succinate [cytosol] | several | - | - | -
sucrose transport via PEP:Pyr PTS | Phosphoenolpyruvate [cytosol] + Sucrose [extracellular space] -> Pyruvate [cytosol] + Sucrose 6-phosphate [cytosol] | several | 2.7.1.69 | USA300HOU_RS12870 and USA300HOU_RS05400 and unknown gene and USA300HOU_RS12870 | -
Thymidine Transport in via Proton Symport Reversible | proton [extracellular space] + Thymidine [extracellular space] <-> proton [cytosol] + Thymidine [cytosol] | several | - | USA300HOU_RS02740 | -
Thymidine Transport in via Sodium Symport | Sodium [extracellular space] + Thymidine [extracellular space] -> Sodium [cytosol] + Thymidine [cytosol] | several | - | USA300HOU_RS01665 | -
thiamine transport via ABC system | ATP [cytosol] + Water [cytosol] + Thiamin [extracellular space] -> ADP [cytosol] + proton [cytosol] + hydrogenphosphate [cytosol] + Thiamin [cytosol] | several | - | unknown gene and USA300HOU_RS05355 and USA300HOU_RS05360 | -
Trimethylamine N-oxide transport via proton symport, reversible | proton [extracellular space] + Trimethylamine N-oxide [extracellular space] <-> proton [cytosol] + Trimethylamine N-oxide [cytosol] | several | - | - | -
Trimethylamine transport via proton symport, reversible | proton [extracellular space] + trimethylamine [extracellular space] <-> proton [cytosol] + trimethylamine [cytosol] | several | - | - | -
trehalose transport via PEP:Pyr PTS | Phosphoenolpyruvate [cytosol] + Trehalose [extracellular space] -> Pyruvate [cytosol] + alpha,alpha-Trehalose 6-phosphate [cytosol] | several | 2.7.1.69 | USA300HOU_RS02390 and unknown gene and USA300HOU_RS05400 and USA300HOU_RS02390 | -
uracil transport in via proton symport | proton [extracellular space] + uracil [extracellular space] -> proton [cytosol] + uracil [cytosol] | several | - | USA300HOU_RS06025 | -
Urea Transport via Facilitate Diffusion | Urea [extracellular space] <-> Urea [cytosol] | several | - | USA300HOU_RS12375 | -
Uridine Transport in via Proton Symport Reversible | proton [extracellular space] + Uridine [extracellular space] <-> proton [cytosol] + Uridine [cytosol] | several | - | USA300HOU_RS02740 | -
Uridine Transport in via Sodium Symport | Sodium [extracellular space] + Uridine [extracellular space] -> Sodium [cytosol] + Uridine [cytosol] | several | - | USA300HOU_RS01665 | -
L-valine reversible transport via proton symport | proton [extracellular space] + L-valine [extracellular space] <-> proton [cytosol] + L-valine [cytosol] | several | - | USA300HOU_RS07180 or USA300HOU_RS00980 or USA300HOU_RS01625 | -
L-Valine Transport in via Sodium Symport | Sodium [extracellular space] + L-valine [extracellular space] -> Sodium [cytosol] + L-valine [cytosol] | several | - | 451516.9.237_27.peg or 451516.9.360_27.peg | -
xanthine transport in via proton symport | proton [extracellular space] + Xanthine [extracellular space] -> proton [cytosol] + Xanthine [cytosol] | several | - | 451516.9.444.peg | -
zinc transport via ABC system | ATP [cytosol] + Water [cytosol] + Zinc [extracellular space] -> ADP [cytosol] + proton [cytosol] + hydrogenphosphate [cytosol] + Zinc [cytosol] | several | 3.6.3.5 | USA300HOU_RS08300 and unknown gene and USA300HOU_RS08305 | -
Major Facilitator (Mfs) Tcdb:2.A.18.6.3 | L-glutamate [extracellular space] + Sodium [extracellular space] -> L-glutamate [cytosol] + Sodium [cytosol] | several | - | USA300HOU_RS12685 | -
Free Diffusion | formaldehyde [extracellular space] <-> formaldehyde [cytosol] | several | - | - | -
Major Facilitator(MFS) TCDB:2.A.1.14.6 | Chloride [extracellular space] <-> Chloride [cytosol] | several | - | - | -
7-Aminoclonazepam transport, reversible, hypothetical reaction | 7-Aminoclonazepam [extracellular space] <-> 7-Aminoclonazepam [cytosol] | several | - | - | -
7-Amino Nitrozepam transport, reversible, hypothetical reaction | 7-Amino Nitrozepam [extracellular space] <-> 7-Amino Nitrozepam [cytosol] | several | - | - | -
Chloramphenicol transport, reversible, hypothetical reaction | Chloramphenicol [extracellular space] <-> Chloramphenicol [cytosol] | several | - | - | -
Clonazepam transport, reversible, hypothetical reaction | Clonazepam [extracellular space] <-> Clonazepam [cytosol] | several | - | - | -
Nitrosochloramphenicol transport, reversible, hypothetical reaction | Nitrosochloramphenicol [extracellular space] <-> Nitrosochloramphenicol [cytosol] | several | - | - | -
Nitrazepam transport, reversible, hypothetical reaction | Nitrazepam, Benzalin, Neozepam [extracellular space] <-> Nitrazepam, Benzalin, Neozepam [cytosol] | several | - | - | -
Adenosylcobalamin transport via ABC system | Adenosylcobalamin [extracellular space] + ATP [cytosol] + Water [cytosol] -> Adenosylcobalamin [cytosol] + ADP [cytosol] + proton [cytosol] + hydrogenphosphate [cytosol] | several | - | 451516.9.2259_55.peg or 451516.9.659_55.peg | -
release of B12 by simple diffusion, reversible | Adenosylcobalamin [cytosol] <-> Adenosylcobalamin [extracellular space] | several | - | - | -
Cob(1)alamin transport via ABC system | ATP [cytosol] + Cob(I)alamin [extracellular space] + Water [cytosol] -> ADP [cytosol] + Cob(I)alamin [cytosol] + proton [cytosol] + hydrogenphosphate [cytosol] | several | 3.6.3.33 | - | -
Cobalamin secretion | Cob(I)alamin [cytosol] -> Cob(I)alamin [extracellular space] | several | - | - | -
Copper transport via ABC system | ATP [cytosol] + Cu2+ [extracellular space] + Water [cytosol] -> ADP [cytosol] + Cu2+ [cytosol] + proton [cytosol] + hydrogenphosphate [cytosol] | several | 3.6.3.4 | USA300HOU_RS13880 or USA300HOU_RS00390 or USA300HOU_RS14940 | -
Copper export via ATPase | ATP [cytosol] + Cu2+ [cytosol] + Water [cytosol] -> ADP [cytosol] + Cu2+ [extracellular space] + proton [cytosol] + hydrogenphosphate [cytosol] | several | 3.6.3, 3.6.3.4 | USA300HOU_RS13880 or USA300HOU_RS14940 or USA300HOU_RS00390 | -
H+/K+ Gastric/Non-Gastric P-ATPase And ABC ATPase | ATP [cytosol] + Water [cytosol] + potassium [extracellular space] -> ADP [cytosol] + proton [extracellular space] + potassium [cytosol] + hydrogenphosphate [cytosol] | several | 3.6.3.10, 3.6.3.12 | USA300HOU_RS11210 or USA300HOU_RS11215 or USA300HOU_RS11205 | -
potassium transport via uniport reversible (facilitated diffusion) | potassium [extracellular space] <-> potassium [cytosol] | several | - | - | -
potassium proton antiporter irreversible | proton [extracellular space] + potassium [cytosol] -> proton [cytosol] + potassium [extracellular space] | several | - | USA300HOU_RS05420 | -
ammonium transport out via K+ antiport | potassium [cytosol] + Ammonium [extracellular space] -> potassium [extracellular space] + Ammonium [cytosol] | several | - | USA300HOU_RS11000 | -
magnesium transport via ABC system | ATP [cytosol] + Water [cytosol] + magnesium [extracellular space] -> ADP [cytosol] + proton [cytosol] + magnesium [cytosol] + hydrogenphosphate [cytosol] | several | 3.6.3.2 | - | -
magnesium transport in/out via permease (no H+) | magnesium [cytosol] <-> magnesium [extracellular space] | several | - | USA300HOU_RS12695 or USA300HOU_RS12865 | -
D-ribose transport out via ABC system | ATP [cytosol] + Water [cytosol] + D-ribose [cytosol] -> ADP [cytosol] + proton [cytosol] + hydrogenphosphate [cytosol] + D-ribose [extracellular space] | several | - | unknown genes and USA300HOU_RS01405 | -
D-ribose transport via ABC system | ATP [cytosol] + Water [cytosol] + D-ribose [extracellular space] -> ADP [cytosol] + proton [cytosol] + hydrogenphosphate [cytosol] + D-ribose [cytosol] | several | 3.6.3.17 | (unknown gene and USA300HOU_RS01405 and unknown genes or USA300HOU_RS01410 | -